AGORA2 Staphylococcus aureus M0831: Citric acid cycle
Organism: Staphylococcus aureus M0831
21 reactions and 21 genes.

1. aconitase (half-reaction A, Citrate hydro-lyase), EC 4.2.1.3
   Citrate <-> cis-Aconitate + Water  (cytosol)
   Genes: unknown gene and B464_RS07930

2. aconitase (half-reaction B, Isocitrate hydro-lyase), EC 4.2.1.3
   cis-Aconitate + Water <-> Isocitrate  (cytosol)
   Genes: B464_RS07930 and unknown gene

3. isocitrate dehydrogenase NAD irreversible
   Isocitrate + Nicotinamide adenine dinucleotide -> 2-Oxoglutarate + Carbon dioxide + Nicotinamide adenine dinucleotide - reduced  (cytosol)

4. 2-oxoglutarate synthase (rev), EC 1.2.7.3
   Carbon dioxide + Reduced ferredoxin + Succinyl-CoA <-> 2-Oxoglutarate + Coenzyme A + Oxidized ferredoxin + proton  (cytosol)
   Genes: 1213728.3.780_14.peg

5. 2-oxoglutarate dehydrogenase, EC 1.2.4.2
   2-Oxoglutarate + proton + Thiamine diphosphate -> 3-Carboxy-1-hydroxypropyl-ThPP + Carbon dioxide  (cytosol)
   Genes: 1213728.3.927_12.peg or 1213728.3.928_11.peg

6. 3-Carboxy-1-hydroxypropyl-ThPP:lipoamide, EC 1.2.4.2
   3-Carboxy-1-hydroxypropyl-ThPP + lipoamide <-> S-Succinyldihydrolipoamide + Thiamine diphosphate  (cytosol)
   Genes: 1213728.3.927_12.peg or 1213728.3.928_11.peg

7. Isocitrate Dehydrogenase (NADP), EC 1.1.1.42
   Isocitrate + Nicotinamide adenine dinucleotide phosphate -> 2-Oxoglutarate + Carbon dioxide + Nicotinamide adenine dinucleotide phosphate - reduced  (cytosol)
   Genes: 1213728.3.1269_7.peg

8. Oxaloacetate synthase, reversible, EC 2.3.3.1, 2.3.3.3, 4.1.3.7
   Citrate + Coenzyme A + proton <-> Acetyl-CoA + Water + Oxaloacetate  (cytosol)
   Genes: 1213728.3.1270.peg

9. Malate Dehydrogenase, EC 1.1.1.299, 1.1.1.37
   L-malate + Nicotinamide adenine dinucleotide <-> proton + Nicotinamide adenine dinucleotide - reduced + Oxaloacetate  (cytosol)
   Genes: 1213728.3.2174_38.peg or 1213728.3.2506_38.peg

10. phosphoenolpyruvate carboxykinase, EC 4.1.1.49
   ATP + Oxaloacetate -> ADP + Carbon dioxide + Phosphoenolpyruvate  (cytosol)
   Genes: 1213728.3.1364_20.peg

11. succinate dehyrdogenase, EC 1.3.99.1
   Flavin adenine dinucleotide reduced + Ubiquinone-8 <-> Flavin adenine dinucleotide oxidized + Ubiquinol-8  (cytosol)
   Genes: (B464_RS06710 and B464_RS06715) or B464_RS06705

12. fumarate reductase, EC 1.3.99.1
   Fumarate + Ubiquinol-8 -> Ubiquinone-8 + Succinate  (cytosol)

13. succinate dehydrogenase, EC 1.3.5.2
   Flavin adenine dinucleotide oxidized + Succinate <-> Flavin adenine dinucleotide reduced + Fumarate  (cytosol)
   Genes: B464_RS06715 and B464_RS06710 and B464_RS06705

14. Fumarase, EC 4.2.1.2
   Fumarate + Water <-> L-malate  (cytosol)
   Genes: 1213728.3.1425_36.peg

15. (S)-Malate:FAD oxidoreductase, irreversible
   Flavin adenine dinucleotide oxidized + L-malate -> Flavin adenine dinucleotide reduced + Oxaloacetate  (cytosol)
   Genes: B464_RS13870 or B464_RS15205

16. Malate dehydrogenase (ubiquinone 8 as acceptor), EC 1.1.5.4
   L-malate + Ubiquinone-8 -> Oxaloacetate + Ubiquinol-8  (cytosol)
   Genes: 1213728.3.1940_40.peg

17. Malate dehydrogenase (menaquinone 8 as acceptor), EC 1.1.5.4
   L-malate + Menaquinone 8 -> Menaquinol 8 + Oxaloacetate  (cytosol)
   Genes: 1213728.3.1940_40.peg

18. succinate dehydrogenase (irreversible), EC 1.3.5.2
   Ubiquinone-8 + Succinate -> Fumarate + Ubiquinol-8  (cytosol)
   Genes: 1213728.3.633_32.peg or 1213728.3.634_27.peg or 1213728.3.635_28.peg

19. succinate dehydrogenase (irreversible) (menaquinone8)
   Menaquinone 8 + Succinate -> Fumarate + Menaquinol 8  (cytosol)
   Genes: 1213728.3.633_32.peg or 1213728.3.634_27.peg or 1213728.3.635_28.peg

20. succinyl-CoA synthetase (ADP-forming), EC 6.2.1.5
   ATP + Coenzyme A + Succinate <-> ADP + hydrogenphosphate + Succinyl-CoA  (cytosol)
   Genes: 1213728.3.733_21.peg or 1213728.3.734_20.peg

21. succinyl-CoA:enzyme N6-(dihydrolipoyl)lysine S-succinyltransferase, irreversible
   dihydrolipoamide + Succinyl-CoA -> S-Succinyldihydrolipoamide + Coenzyme A  (cytosol)
   Genes: 1213728.3.927_12.peg or 1213728.3.928_11.peg

Genes: 1213728.3.927_12.peg, 1213728.3.928_11.peg, B464_RS07930, 1213728.3.1425_36.peg, 1213728.3.1269_7.peg, B464_RS13870, B464_RS15205, 1213728.3.2174_38.peg, 1213728.3.2506_38.peg, 1213728.3.1940_40.peg, 1213728.3.1270.peg, 1213728.3.780_14.peg, 1213728.3.1364_20.peg, B464_RS06715, B464_RS06710, B464_RS06705, 1213728.3.633_32.peg, 1213728.3.634_27.peg, 1213728.3.635_28.peg, 1213728.3.733_21.peg, 1213728.3.734_20.peg